Cardiolipin Biosynthesis CL(i-12:0/20:0/25:0/25:0) (SMP0328906)

Organism: Mus musculus
Category: Metabolite Pathway / Metabolic

Summary
Cardiolipin (CL) is an important component of the inner mitochondrial membrane where it constitutes about 20% of the total lipid composition. It is essential for the optimal function of numerous enzymes that are involved in mitochondrial energy metabolism (Wikipedia). Cardiolipin biosynthesis occurs mainly in the mitochondria, but there also exists an alternative synthesis route for CDP-diacylglycerol that takes place in the endoplasmic reticulum. This second route may supplement this pathway. All membrane-localized enzymes are coloured dark green in the image. First, dihydroxyacetone phosphate (or glycerone phosphate) from glycolysis is used by the cytosolic enzyme glycerol-3-phosphate dehydrogenase [NAD(+)] to synthesize sn-glycerol 3-phosphate. Second, the mitochondrial outer membrane enzyme glycerol-3-phosphate acyltransferase esterifies an acyl-group to the sn-1 position of sn-glycerol 3-phosphate to form 1-acyl-sn-glycerol 3-phosphate (lysophosphatidic acid or LPA). Third, the enzyme 1-acyl-sn-glycerol-3-phosphate acyltransferase converts LPA into phosphatidic acid (PA or 1,2-diacyl-sn-glycerol 3-phosphate) by esterifying an acyl-group to the sn-2 position of the glycerol backbone. PA is then transferred to the inner mitochondrial membrane to continue cardiolipin synthesis. Fourth, magnesium-dependent phosphatidate cytidylyltransferase catalyzes the conversion of PA into CDP-diacylglycerol. Fifth, CDP-diacylglycerol--glycerol-3-phosphate 3-phosphatidyltransferase synthesizes phosphatidylglycerophosphate (PGP). Sixth, phosphatidylglycerophosphatase and protein-tyrosine phosphatase dephosphorylates PGP to form phosphatidylglycerol (PG). Last, cardiolipin synthase catalyzes the synthesis of cardiolipin by transferring a phosphatidyl group from a second CDP-diacylglycerol to PG. It requires a divalent metal cation cofactor.

References
PMID 3027100, PMID 3755721, PMID 3015943, PMID 1721057, PMID 16682971, PMID 16141072